One subsystem of AGORA2 Campylobacter coli Z163, a genome-scale metabolic model of Campylobacter coli Z163, version 2.01: 10 reactions and 12 genes.

1. D-Glutamate hydro-lyase (cyclizing)
   D-Glutamate <-> 5-Oxo-D-proline + Water  (cytosol)
   Genes: CCO100_RS08175

2. glutamate racemase, EC 5.1.1.3
   D-Glutamate <-> L-glutamate  (cytosol)
   Genes: 887314.3.527.peg

3. L-Alanine Transaminase, EC 2.6.1.2
   2-Oxoglutarate + L-alanine <-> L-glutamate + Pyruvate  (cytosol)

4. ATP:L-glutamate 1-phosphotransferase
   ATP + L-glutamate + proton <-> ADP + L-Glutamyl 1-phosphate  (cytosol)
   Genes: WP_002779153.1 or CCO100_RS06430

5. Glutamine Synthetase, EC 6.3.1.2
   ATP + L-glutamate + Ammonium -> ADP + L-glutamine + proton + hydrogenphosphate  (cytosol)
   Genes: 887314.3.747_18.peg

6. L-Glutamate:NADP+ oxidoreductase (transaminating), EC 1.4.1.13
   2 L-glutamate + Nicotinamide adenine dinucleotide phosphate <-> 2-Oxoglutarate + L-glutamine + proton + Nicotinamide adenine dinucleotide phosphate - reduced  (cytosol)
   Genes: CCO100_RS07180 and CCO100_RS07175

7. glutamate synthase (NADH2), EC 1.4.1.13
   2-Oxoglutarate + L-glutamine + proton + Nicotinamide adenine dinucleotide - reduced -> 2 L-glutamate + Nicotinamide adenine dinucleotide  (cytosol)
   Genes: 887314.3.312_2.peg or 887314.3.313_1.peg

8. Glutamate Decarboxylase, EC 4.1.1.15
   L-glutamate + proton -> 4-Aminobutanoate + Carbon dioxide  (cytosol)
   Genes: speA or CCO100_RS02690

9. 1-pyrroline-5-carboxylate dehydrogenase, EC 1.5.1.12
   1-Pyrroline-5-carboxylate + 2 Water + Nicotinamide adenine dinucleotide -> L-glutamate + proton + Nicotinamide adenine dinucleotide - reduced  (cytosol)
   Genes: CCO100_RS05675

10. 1-pyrroline-5-carboxylate dehydrogenase, EC 1.5.1.12
   L-Glutamate 5-semialdehyde + Water + Nicotinamide adenine dinucleotide -> L-glutamate + 2 proton + Nicotinamide adenine dinucleotide - reduced  (cytosol)
   Genes: CCO100_RS05675

Genes: WP_002779153.1, CCO100_RS06430, 887314.3.747_18.peg, speA, CCO100_RS02690, CCO100_RS08175, CCO100_RS07180, CCO100_RS07175, 887314.3.527.peg, 887314.3.312_2.peg, 887314.3.313_1.peg, CCO100_RS05675

Subsystem: Glutamate metabolism